One subsystem of Streptomyces_YR139_pacbio.gbk_genome_proteins_newids (pranjan77/syncom_tests), a genome-scale metabolic model of an organism or community that the file does not name: 4 reactions.
The model file names no subsystems; reactions are grouped by the subsystem or pathway that their identifiers have in BiGG, VMH, KEGG or MetaCyc, so a group may be only a fragment of its pathway.

reaction | equation | compartment | EC | gene rule | PMID
ANTDR | ATP + Reduced FMN => DATP + FMN C17H19N4O9P + H2O | cytosol | - | - | -
ATAH_1 | Allantoate + H2O <=> (-)-Ureidoglycolate + Urea | cytosol | - | - | -
Nucleoside diphosphate kinase  ATPIDP | ATP + IDP <=> ADP + ITP | cytosol | 2.7.4.6 | - | -
RNTR2_2 | Reduced FMN + GTP => DGTP + FMN C17H19N4O9P + H2O | cytosol | - | - | -

Subsystem: Purine metabolism